709_or_mb1_mdr_rdr_dp_mb2_lib_bz_fix (emmaatlls/git_repository_emma): Alternate Carbon and Nitrogen source, Dipeptide Metabolism
Organism: an organism or community that the file does not name
14 reactions and 1 gene.
The model file names no subsystems; reactions are grouped by the subsystem or pathway that their identifiers have in BiGG, VMH, KEGG or MetaCyc, so a group may be only a fragment of its pathway.

reaction | equation | compartment | EC | gene rule | PMID
1 Pyrroline 2 carboxylate cyclation | 5-Amino-2-oxopentanoate <-> 1-Pyrroline-2-carboxylate + H2O + H+ | cytosol | - | none (spontaneous) | -
Aminopeptidase  Ala His | L alaninylhistidine + H2O -> L-Alanine + L-Histidine | cytosol | - | BFONLB_06502 | -
Aminopeptidase  Ala Leu | L alaninylleucine + H2O -> L-Alanine + L-Leucine | cytosol | - | BFONLB_06502 | -
Hydrolysis of Leucylleucine in the small intestine for cellular uptake | H2O + Leucylleucine <-> 2 L-Leucine | cytosol | 3.4.13 | BFONLB_06502 | -
Aminopeptidase  Ala Thr | L alaninylthreonine + H2O -> L-Alanine + L-Threonine | cytosol | - | BFONLB_06502 | -
Aminopeptidase  Ala Trp | L alaninyltryptophan + H2O -> L-Alanine + L-Tryptophan | cytosol | - | BFONLB_06502 | -
Aminopeptidase  Gly Gln | L glycinylglutamine + H2O -> L-Glutamine + Glycine | cytosol | - | BFONLB_06502 | -
Aminopeptidase  Gly Glu | L glycinylglutamate + H2O -> L-Glutamate + Glycine | cytosol | - | BFONLB_06502 | -
Aminopeptidase  Gly Met | L Glycinylmethionine + H2O -> Glycine + L-Methionine | cytosol | - | BFONLB_06502 | -
Aminopeptidase  Gly Ser | L glycinylserine + H2O -> Glycine + L-Serine | cytosol | - | BFONLB_06502 | -
Aminopeptidase  His Gly | H2O + L histidinylglycine -> Glycine + L-Histidine | cytosol | - | BFONLB_06502 | -
Aminopeptidase  His His | H2O + L histidinylhistidine -> 2 L-Histidine | cytosol | - | BFONLB_06502 | -
Hydrolysis of glycylycine for uptake | Glycylglycine + H2O -> 2 Glycine | cytosol | - | BFONLB_06502 | -
Hydrolysis of glycylphenylalanine | Glycylphenylalanine + H2O -> Glycine + L-Phenylalanine | cytosol | 3.4.11.2 | BFONLB_06502 | -